Reactions with no subsystem in Escherichia coli (genome 562.63882) (part 3 of 4)
Subsystem of BiGGr 562_63882, a genome-scale metabolic model of Escherichia coli (genome 562.63882). It holds 580 reactions and 237 genes.

reaction | equation | compartment | EC | gene rule | PMID
2-acyl-glycerophospho-glycerol acyltransferase (n-C16:0) | 2-Acyl-sn-glycero-3-phosphoglycerol (n-C16:0) + ATP(4-) + hexadecanoate => adenosine 5'-monophosphate(2-) + Phosphatidylglycerol (dihexadecanoyl, n-C16:0) + diphosphate(3-) | cytosol | - | FNNBMCIH_02923 | -
Lysophospholipase L2 (acyltransferase, 2-acyl-glycerophosphoglycerol, n-C16:0) | 2-Acyl-sn-glycero-3-phosphoglycerol (n-C16:0) + Phosphatidylglycerol (dihexadecanoyl, n-C16:0) => Acyl phosphatidylglycerol (n-C16:0) + sn-glycero-3-phosphoglycerol(1-) | cytosol | - | FNNBMCIH_04067 | -
Lysophospholipase L2 (acyltransferase, 2-acyl-glycerophosphoethanolamine, n-C16:0) | 2-hexadecanoyl-sn-glycero-3-phosphoethanolamine zwitterion + Phosphatidylglycerol (dihexadecanoyl, n-C16:0) => Acyl phosphatidylglycerol (n-C16:0) + glycerophosphatidylethanolamine | cytosol | - | FNNBMCIH_04067 | -
Acyl-phosphate:glycerol-3-phosphate acyltransferase (C16:0) | sn-glycerol 3-phosphate(2-) + Hexadecanoyl-phosphate (n-C16:0) => 1-palmitoyl-sn-glycerol 3-phosphate(2-) + hydron + phosphate | cytosol | - | FNNBMCIH_03212 | -
Glycerol-3-phosphate acyltransferase (C12:0) | Dodecanoyl-ACP (n-C12:0ACP) + sn-glycerol 3-phosphate(2-) => 1-lauroyl-sn-glycerol 3-phosphate(2-) + Acyl carrier protein | cytosol | - | GAP | -
Glycerol-3-phosphate acyltransferase (C16:1) | sn-glycerol 3-phosphate(2-) + Cis-hexadec-9-enoyl-[acyl-carrier protein] (n-C16:1) => 1-hexadec-9-enoyl-sn-glycerol 3-phosphate + Acyl carrier protein | cytosol | - | GAP | -
Lipid A disaccaride synthase | lipid X(2-) + UDP-2,3-bis(3-hydroxytetradecanoyl)glucosamine => hydron + 2,3,2',3'-tetrakis(3-hydroxytetradecanoyl)-alpha-D-glucosaminyl-1,6-beta-D-glucosamine 1-phosphate(2-) + UDP(3-) | cytosol | - | FNNBMCIH_00213 | -
3-hydroxyacyl-[acyl-carrier-protein] dehydratase (n-C14:0) | (R)-3-Hydroxytetradecanoyl-[acyl-carrier protein] => H2O + Trans-Tetradec-2-enoyl-[acyl-carrier protein] | cytosol | - | FNNBMCIH_00996 or FNNBMCIH_00209 | -
Acylphosphatase (C18:0) | H2O + Octadecanoyl-phosphate (n-C18:0) => 2 hydron + octadecanoate + phosphate | cytosol | - | FNNBMCIH_01011 | -
2-acyl-glycerophospho-glycerol acyltransferase (n-C18:0) | 2-Acyl-sn-glycero-3-phosphoglycerol (n-C18:0) + ATP(4-) + octadecanoate => adenosine 5'-monophosphate(2-) + Phosphatidylglycerol (dioctadecanoyl, n-C18:0) + diphosphate(3-) | cytosol | - | FNNBMCIH_02923 | -
Phosphatidylglycerol synthase (n-C14:1) | CDP-1,2-ditetradec-7-enoylglycerol + sn-glycerol 3-phosphate(2-) => cytidine 5'-monophosphate(2-) + hydron + Phosphatidylglycerophosphate (ditetradec-7-enoyl, n-C14:1) | cytosol | - | FNNBMCIH_01975 | -
Phosphatidylglycerol phosphate phosphatase (n-C14:1) | H2O + Phosphatidylglycerophosphate (ditetradec-7-enoyl, n-C14:1) => Phosphatidylglycerol (ditetradec-7-enoyl, n-C14:1) + phosphate | cytosol | - | FNNBMCIH_00421 or FNNBMCIH_01337 | -
Phosphatidylserine syntase (n-C14:1) | CDP-1,2-ditetradec-7-enoylglycerol + L-serine => cytidine 5'-monophosphate(2-) + hydron + Phosphatidylserine (ditetradec-7-enoyl, n-C14:1) | cytosol | - | FNNBMCIH_02677 | -
Phosphatidylserine syntase (n-C18:0) | CDP-1,2-dioctadecanoylglycerol + L-serine => cytidine 5'-monophosphate(2-) + hydron + Phosphatidylserine (dioctadecanoyl, n-C18:0) | cytosol | - | FNNBMCIH_02677 | -
CDP-Diacylglycerol pyrophostatase (n-C18:0) | CDP-1,2-dioctadecanoylglycerol + H2O => cytidine 5'-monophosphate(2-) + 2 hydron + 1,2-dioctadecanoyl-sn-glycerol 3-phosphate | cytosol | - | FNNBMCIH_04195 | -
Phosphatidate phosphatase (n-C18:0) | H2O + 1,2-dioctadecanoyl-sn-glycerol 3-phosphate => 1,2-dioctadecanoyl-sn-glycerol + phosphate | cytosol | - | FNNBMCIH_01337 | -
Diacylglycerol kinase (n-C18:0) | 1,2-dioctadecanoyl-sn-glycerol + ATP(4-) => ADP(3-) + hydron + 1,2-dioctadecanoyl-sn-glycerol 3-phosphate | cytosol | - | FNNBMCIH_04322 | -
CDP-Diacylglycerol pyrophostatase (n-C14:0) | CDP-1,2-ditetradecanoylglycerol + H2O => cytidine 5'-monophosphate(2-) + 2 hydron + 1,2-dimyrsitoylphosphatidate(2-) | cytosol | - | FNNBMCIH_04195 | -
Phosphatidylglycerol synthase (n-C14:0) | CDP-1,2-ditetradecanoylglycerol + sn-glycerol 3-phosphate(2-) => cytidine 5'-monophosphate(2-) + hydron + Phosphatidylglycerophosphate (ditetradecanoyl, n-C14:0) | cytosol | - | FNNBMCIH_01975 | -
Phosphatidylglycerol phosphate phosphatase (n-C14:0) | H2O + Phosphatidylglycerophosphate (ditetradecanoyl, n-C14:0) => Phosphatidylglycerol (ditetradecanoyl, n-C14:0) + phosphate | cytosol | - | FNNBMCIH_00421 or FNNBMCIH_01337 | -
Acylphosphatase (C18:1) | H2O + Octadecanoyl-phosphate (n-C18:1) => 2 hydron + oleate + phosphate | cytosol | - | FNNBMCIH_01011 | -
2-acyl-glycerophospho-glycerol acyltransferase (n-C18:1) | 2-Acyl-sn-glycero-3-phosphoglycerol (n-C18:1) + ATP(4-) + oleate => adenosine 5'-monophosphate(2-) + Phosphatidylglycerol (dioctadec-11-enoyl, n-C18:1) + diphosphate(3-) | cytosol | - | FNNBMCIH_02923 | -
Lysophospholipase L2 (acyltransferase, 2-acyl-glycerophosphoglycerol, n-C18:1) | 2-Acyl-sn-glycero-3-phosphoglycerol (n-C18:1) + Phosphatidylglycerol (dioctadec-11-enoyl, n-C18:1) => Acyl phosphatidylglycerol (n-C18:1) + sn-glycero-3-phosphoglycerol(1-) | cytosol | - | FNNBMCIH_04067 | -
Lysophospholipase L2 (acyltransferase, 2-acyl-glycerophosphoethanolamine, n-C18:1) | 2-Acyl-sn-glycero-3-phosphoethanolamine (n-C18:1) + Phosphatidylglycerol (dioctadec-11-enoyl, n-C18:1) => Acyl phosphatidylglycerol (n-C18:1) + glycerophosphatidylethanolamine | cytosol | - | FNNBMCIH_04067 | -
Cyclopropane fatty acid synthase (Phosphatidylglycerol, n-C18:0) | 2 (S)-S-adenosyl-L-methionine + Phosphatidylglycerol (dioctadec-11-enoyl, n-C18:1) => 2 S-adenosyl-L-homocysteine zwitterion + Cyclopropane phosphatidylglycerol (dioctadec-11,12-cyclo-anoyl, n-C18:0 cyclo) + 2 hydron | cytosol | - | FNNBMCIH_01704 | -
2-acyl-glycerophospho-ethanolamine acyltransferase (n-C18:1) | 2-Acyl-sn-glycero-3-phosphoethanolamine (n-C18:1) + ATP(4-) + oleate => adenosine 5'-monophosphate(2-) + Phosphatidylethanolamine (dioctadec-11-enoyl, n-C18:1) + diphosphate(3-) | cytosol | - | FNNBMCIH_02923 | -
Glycerol-3-phosphate acyltransferase (C14:1) | sn-glycerol 3-phosphate(2-) + Cis-tetradec-7-enoyl-[acyl-carrier protein] (n-C14:1) => 1-tetradec-7-enoyl-sn-glycerol 3-phosphate + Acyl carrier protein | cytosol | - | GAP | -
Phosphatidylglycerol synthase (n-C18:1) | CDP-1,2-dioctadec-11-enoylglycerol + sn-glycerol 3-phosphate(2-) => cytidine 5'-monophosphate(2-) + hydron + Phosphatidylglycerophosphate (dioctadec-11-enoyl, n-C18:1) | cytosol | - | FNNBMCIH_01975 | -
Phosphatidylglycerol phosphate phosphatase (n-C18:1) | H2O + Phosphatidylglycerophosphate (dioctadec-11-enoyl, n-C18:1) => Phosphatidylglycerol (dioctadec-11-enoyl, n-C18:1) + phosphate | cytosol | - | FNNBMCIH_01337 or FNNBMCIH_00421 | -
Phosphatidylserine syntase (n-C18:1) | CDP-1,2-dioctadec-11-enoylglycerol + L-serine => cytidine 5'-monophosphate(2-) + hydron + Phosphatidylserine (dioctadec-11-enoyl, n-C18:1) | cytosol | - | FNNBMCIH_02677 | -
Phosphatidylserine syntase (n-C16:1) | CDP-1,2-dihexadec-9-enoylglycerol + L-serine => cytidine 5'-monophosphate(2-) + hydron + Phosphatidylserine (dihexadec-9-enoyl, n-C16:1) | cytosol | - | FNNBMCIH_02677 | -
Phosphatidylglycerol synthase (n-C16:1) | CDP-1,2-dihexadec-9-enoylglycerol + sn-glycerol 3-phosphate(2-) => cytidine 5'-monophosphate(2-) + hydron + Phosphatidylglycerophosphate (dihexadec-9-enoyl, n-C16:1) | cytosol | - | FNNBMCIH_01975 | -
Phosphatidylglycerol phosphate phosphatase (n-C16:1) | H2O + Phosphatidylglycerophosphate (dihexadec-9-enoyl, n-C16:1) => Phosphatidylglycerol (dihexadec-9-enoyl, n-C16:1) + phosphate | cytosol | - | FNNBMCIH_00421 or FNNBMCIH_01337 | -
Ribonucleoside-diphosphate reductase (GDP) (glutaredoxin) | GDP(3-) + Glutaredoxin (reduced) => dGDP(3-) + Glutaredoxin (oxidized) + H2O | cytosol | - | (FNNBMCIH_04944 and FNNBMCIH_02741 and FNNBMCIH_02742) or (FNNBMCIH_02741 and FNNBMCIH_02742 and FNNBMCIH_01119) or (FNNBMCIH_02741 and FNNBMCIH_02742 and FNNBMCIH_01695) or (FNNBMCIH_02741 and FNNBMCIH_02742 and FNNBMCIH_03838) | -
SUF Cysteine desulfuration | L-cysteine zwitterion + SufSE sulfur acceptor complex => L-alanine + SufSE with bound sulfur | cytosol | - | FNNBMCIH_01724 and FNNBMCIH_01723 | -
Aerobactin reductase | 2 Aerobactin + FMNH2(2-) => 2 aerobactinate(3-) + 2 iron(2+) + FMN + 2 hydron | cytosol | - | - | -
Ferroxamine reductase | 2 Generic ferrioxamine-Fe-III + FMNH2(2-) => 2 iron(2+) + 2 Ferroxamine minus Fe(3) + FMN + 2 hydron | cytosol | - | FNNBMCIH_04623 | -
Fe-enterobactin reduction (Fe(III)-unloading) | 2 Fe-enterobactin + FMNH2(2-) => 2 enterobactin + 2 iron(2+) + FMN + 2 hydron | cytosol | - | - | -
Coprogen(Fe(III)) reductase | 2 Coprogen + FMNH2(2-) => 2 Coprogen unloaded (no Fe(III)) + 2 iron(2+) + FMN + 2 hydron | cytosol | - | - | -
FMNH2-dependent monooxygenase | FMNH2(2-) + isethionate + dioxygen => FMN + (Z)-1,2-ethenediol + H2O + hydron + sulfite | cytosol | - | GAP | -
Dihydroneopterin aldolase reversible | Dihydroneopterin <=> 2-amino-6-(hydroxymethyl)-7,8-dihydropteridin-4-ol + (Z)-1,2-ethenediol | cytosol | - | FNNBMCIH_03211 | -
FMNH2-dependent monooxygenase (ethanesulfonate) | ethanesulfonate + FMNH2(2-) + dioxygen => acetaldehyde + FMN + H2O + hydron + sulfite | cytosol | - | GAP | -
FMNH2-dependent monooxygenase (butanesulfonate) | butane-1-sulfonate + FMNH2(2-) + dioxygen => butanal + FMN + H2O + hydron + sulfite | cytosol | - | GAP | -
FMNH2-dependent monooxygenase (sulfoacetate) | FMNH2(2-) + dioxygen + sulfonatoacetate => FMN + glyoxylate + H2O + hydron + sulfite | cytosol | - | GAP | -
FMNH2-dependent monooxygenase (methanesulfonate) | FMNH2(2-) + methanesulfonate + dioxygen => formaldehyde + FMN + H2O + hydron + sulfite | cytosol | - | GAP | -
CDP-Diacylglycerol pyrophostatase (n-C12:0) | CDP-1,2-didodecanoylglycerol + H2O => cytidine 5'-monophosphate(2-) + 2 hydron + 1,2-didodecanoyl-sn-glycerol 3-phosphate | cytosol | - | FNNBMCIH_04195 | -
Phosphatidylserine syntase (n-C12:0) | CDP-1,2-didodecanoylglycerol + L-serine => cytidine 5'-monophosphate(2-) + hydron + Phosphatidylserine (didodecanoyl, n-C12:0) | cytosol | - | FNNBMCIH_02677 | -
L-methionine-S-oxide reductase | L-methionine (S)-S-oxide + Reduced thioredoxin => H2O + L-methionine + Oxidized thioredoxin | cytosol | - | (FNNBMCIH_02674 and FNNBMCIH_04516) or (FNNBMCIH_04021 and FNNBMCIH_04516) or (FNNBMCIH_03768 and FNNBMCIH_02674) or (FNNBMCIH_03768 and FNNBMCIH_04021) | -
L-methionine-R-sulfoxide reductase | L-methionine (R)-S-oxide + Reduced thioredoxin => H2O + L-methionine + Oxidized thioredoxin | cytosol | - | (FNNBMCIH_02674 and FNNBMCIH_01828) or (FNNBMCIH_04021 and FNNBMCIH_01828) or (FNNBMCIH_01885 and FNNBMCIH_04021) or (FNNBMCIH_01885 and FNNBMCIH_02674) | -
Ribonucleoside-diphosphate reductase (GDP) | GDP(3-) + Reduced thioredoxin => dGDP(3-) + H2O + Oxidized thioredoxin | cytosol | - | (FNNBMCIH_04021 and FNNBMCIH_02286 and FNNBMCIH_02287) or (FNNBMCIH_02674 and FNNBMCIH_02286 and FNNBMCIH_02287) | -
Hydrogen peroxide reductase (thioredoxin) | hydrogen peroxide + Reduced thioredoxin => 2 H2O + Oxidized thioredoxin | cytosol | - | (FNNBMCIH_04021 and FNNBMCIH_02539) or FNNBMCIH_01757 or (FNNBMCIH_02674 and FNNBMCIH_02539) | -
DsbD reductase | Fused thiol:disulfide interchange protein (oxidized) + Reduced thioredoxin => Fused thiol:disulfide interchange protein (reduced) + Oxidized thioredoxin | cytosol | - | (FNNBMCIH_02674 and FNNBMCIH_04424) or (FNNBMCIH_04021 and FNNBMCIH_04424) | -
isochorismate synthase | chorismate(2-) => isochorismate(2-) | cytosol | - | FNNBMCIH_00594 | -
Dihydroneopterin monophosphate dephosphorylase | 7,8-dihydroneopterin 3'-phosphate(2-) + H2O => Dihydroneopterin + phosphate | cytosol | - | - | -
Dihydroneopterin epimerase | Dihydroneopterin <=> 7,8-dihydromonapterin | cytosol | - | FNNBMCIH_03211 | -
Cyanide sulfurtransferase | hydrogen cyanide + Thiosulfate => hydron + sulfite + thiocyanate | cytosol | - | FNNBMCIH_05142 or FNNBMCIH_02734 or FNNBMCIH_02591 | -
GDP-D-mannose dehydratase | GDP-alpha-D-mannose(2-) => Ecoli_panGEMs__gdpofuc_DUP1 + H2O | cytosol | - | FNNBMCIH_02096 | -
GDP-4-dehydro-6-deoxy-D-mannose epimerase | Ecoli_panGEMs__gdpofuc_DUP1 => GDP-4-dehydro-6-deoxy-alpha-D-mannose(2-) | cytosol | - | FNNBMCIH_02093 | -
glutaminase | L-glutamine + H2O => L-glutamate(1-) + ammonium | cytosol | - | FNNBMCIH_00504 or FNNBMCIH_01585 | -
DTDP-4-amino-4,6-dideoxy-D-glucose transaminase | dTDP-4-dehydro-6-deoxy-alpha-D-glucose(2-) + L-glutamate(1-) => 2-oxoglutarate(2-) + DTDP-4-amino-4,6-dideoxy-D-galactose | cytosol | - | FNNBMCIH_04031 | -
L-ascorbate 6-phosphate lactonase | L-ascorbate-6-phosphate + H2O => 3-dehydro-L-gulonate 6-phosphate + hydron | cytosol | - | FNNBMCIH_04486 | -
Phosphonate hydrogenase (periplasm) | H2O + hydrogenphosphite => dihydrogen + phosphate | periplasm | - | FNNBMCIH_00384 | -
Cyanide sulfurtransferase (periplasmic) | hydrogen cyanide + Thiosulfate => hydron + sulfite + thiocyanate | periplasm | - | FNNBMCIH_01375 | -
superoxide dismutase | 2 hydron + 2 superoxide => hydrogen peroxide + dioxygen | periplasm | 1.15.1.1 | FNNBMCIH_01684 | -
Core oligosaccharide lipid A:hexadecanoate transferase (n-C16:0) (extracellular membrane) | Core oligosaccharide lipid A + hydron + hexadecanoate => H2O + Hepta-acylated core oligosaccharide lipid A (E. coli) | extracellular space | - | FNNBMCIH_00631 | -
Lipid A:hexadecanoate transferase (n-C16:0) (extracellular membrane) | hydron + hexadecanoate + (Kdo)2-lipid A(6-) (E. coli) => H2O + Hepta-acylated KDO(2)-lipid (A) | extracellular space | - | FNNBMCIH_00631 | -
Enterobacterial common antigen polymerase (periplasm) | 2 alpha-D-FucNAc4-(1->4)-beta-D-ManNAcA-(1->4)-D-GlcNAc-undecaprenyl diphosphate(3-) => (enterobacterial common antigen)x2 undecaprenyl-diphosphate + hydron + ditrans,polycis-undecaprenyl diphosphate(3-) | periplasm | - | FNNBMCIH_04025 and FNNBMCIH_04034 | -
Enterobacterial common antigen polymerase (periplasm) | (enterobacterial common antigen)x2 undecaprenyl-diphosphate + alpha-D-FucNAc4-(1->4)-beta-D-ManNAcA-(1->4)-D-GlcNAc-undecaprenyl diphosphate(3-) => (enterobacterial common antigen)x3 undecaprenyl-diphosphate + hydron + ditrans,polycis-undecaprenyl diphosphate(3-) | periplasm | - | FNNBMCIH_04025 and FNNBMCIH_04034 | -
Enterobacterial common antigen polymerase (periplasm) | (enterobacterial common antigen)x3 undecaprenyl-diphosphate + alpha-D-FucNAc4-(1->4)-beta-D-ManNAcA-(1->4)-D-GlcNAc-undecaprenyl diphosphate(3-) => (enterobacterial common antigen)x4 undecaprenyl-diphosphate + hydron + ditrans,polycis-undecaprenyl diphosphate(3-) | periplasm | - | FNNBMCIH_04025 and FNNBMCIH_04034 | -
Enterobacterial common antigen (x4) O-antigen ligase (periplasm) | Core oligosaccharide lipid A + (enterobacterial common antigen)x4 undecaprenyl-diphosphate => (enterobacterial common antigen)x4 core oligosaccharide lipid A + hydron + ditrans,polycis-undecaprenyl diphosphate(3-) | periplasm | - | GAP | -
Lipid A core kinase (periplasm) | Core oligosaccharide lipid A + ditrans,polycis-undecaprenyl diphosphate(3-) => Core oligosaccharide lipid A diphosphate + ditrans,polycis-undecaprenyl phosphate(2-) | periplasm | - | FNNBMCIH_02220 | -
Fe(III)hydroxamate reductase | 2 Fe(III)hydroxamate + 1,5-dihydroriboflavin => 2 iron(2+) + 2 Fe(III)hydoxamate, unloaded + 2 hydron + riboflavin | cytosol | - | - | -
Fe-enterobactin reduction (Fe(III)-unloading) | 2 Fe-enterobactin + 1,5-dihydroriboflavin => 2 enterobactin + 2 iron(2+) + 2 hydron + riboflavin | cytosol | - | - | -
4-amino-4-deoxy-L-arabinotransferase (LPS lipid A modification, periplasmic face of membrane)) | Core oligosaccharide lipid A + Undecaprenyl phosphate-4-amino-4-deoxy-L-arabinose => 4-Amino-4-deoxy-L-arabinose modified core oligosaccharide lipid A + ditrans,polycis-undecaprenyl phosphate(2-) | periplasm | - | FNNBMCIH_02309 | -
N-Acetyl-D-glucosamine(anhydrous)N-Acetylmuramyl-tetrapeptide amidase | N-Acetyl-D-glucosamine(anhydrous)N-Acetylmuramyl-tetrapeptide + H2O => L-alanine-D-glutamate-meso-2,6-diaminoheptanedioate-D-alanine + N-Acetyl-D-glucosamine(anhydrous)N-Acetylmuramic acid | cytosol | - | FNNBMCIH_00137 | -
Tetrapeptide L,D-carboxypeptidase | L-alanine-D-glutamate-meso-2,6-diaminoheptanedioate-D-alanine + H2O => L-alanine-D-glutamate-meso-2,6-diaminoheptanedioate + D-alanine | cytosol | - | FNNBMCIH_01232 | -
L-alanyl-gamma-D-glutamyl-meso-diaminopimelate hydrolase | L-alanine-D-glutamate-meso-2,6-diaminoheptanedioate + H2O => meso-2,6-diaminopimelic acid dizwitterion + L-alanyl-D-glutamate(1-) | cytosol | - | FNNBMCIH_01396 | -
UDP-N-acetylmuramate:L-alanyl-gamma-D-glutamyl-meso-diaminopimelate ligase | L-alanine-D-glutamate-meso-2,6-diaminoheptanedioate + ATP(4-) + UDP-N-acetyl-alpha-D-muramate(3-) => ADP(3-) + hydron + phosphate + UDP-N-acetyl-alpha-D-muramoyl-L-alanyl-D-gamma-glutamyl-meso-2,6-diaminoheptanedioate(4-) | cytosol | - | FNNBMCIH_04533 | -
D-Amino acid dehydrogenase | D-alanine + FAD + H2O => FADH2(2-) + ammonium + pyruvate | cytosol | - | FNNBMCIH_01228 | -
(R)-2-hydroxyglutarate:pyruvate oxidoreductase [(R)-lactate-forming] | Ecoli_panGEMs__C01087 + pyruvate => 2-oxoglutarate(2-) + (R)-lactate | cytosol | - | FNNBMCIH_00906 | -
UDP-N-acetylmuramate:L-alanyl-gamma-D-glutamyl-meso-diaminopimelate-D-alanine ligase | L-alanine-D-glutamate-meso-2,6-diaminoheptanedioate-D-alanine + ATP(4-) + UDP-N-acetyl-alpha-D-muramate(3-) => ADP(3-) + hydron + phosphate + UDP-N-acetylmuramoyl-L-alanyl-D-gamma-glutamyl-meso-2,6-diaminopimelate-D-alanine | cytosol | - | FNNBMCIH_04533 | -
UDP-N-acetylmuramoyl-L-alanyl-D-gamma-glutamyl-meso-2,6-diaminopimelate-D-alanine L,D-carboxypeptidase | H2O + UDP-N-acetylmuramoyl-L-alanyl-D-gamma-glutamyl-meso-2,6-diaminopimelate-D-alanine => D-alanine + UDP-N-acetyl-alpha-D-muramoyl-L-alanyl-D-gamma-glutamyl-meso-2,6-diaminoheptanedioate(4-) | cytosol | - | FNNBMCIH_01232 | -
N-Acetyl-D-glucosamine(anhydrous)N-Acetylmuramyl beta -1,4-N-acetylglucosaminidase | N-Acetyl-D-glucosamine(anhydrous)N-Acetylmuramic acid + H2O => N-acetyl-D-glucosamine + 1,6-anhydro-N-acetyl-beta-muramate | cytosol | - | FNNBMCIH_01166 | -
2,3-diaminopropionate amonnia lyase | 2,3-diaminopropionate + H2O => 2 ammonium + pyruvate | cytosol | - | FNNBMCIH_02971 | -
Aerobactin reductase | 2 Aerobactin + 1,5-dihydroriboflavin => 2 aerobactinate(3-) + 2 iron(2+) + 2 hydron + riboflavin | cytosol | - | - | -
Ferroxamine reductase | 2 Generic ferrioxamine-Fe-III + 1,5-dihydroriboflavin => 2 iron(2+) + 2 Ferroxamine minus Fe(3) + 2 hydron + riboflavin | cytosol | - | FNNBMCIH_04623 | -
Ferrichrome reductase | 2 Ferrichrome + 1,5-dihydroriboflavin => 2 iron(2+) + 2 Ferrichrome minus Fe(III) + 2 hydron + riboflavin | cytosol | - | - | -
Coprogen(Fe(III)) reductase | 2 Coprogen + 1,5-dihydroriboflavin => 2 Coprogen unloaded (no Fe(III)) + 2 iron(2+) + 2 hydron + riboflavin | cytosol | - | - | -
Alpha-amylase | 1,4-alpha-D-glucan => Maltohexaose | cytosol | - | FNNBMCIH_04786 | -
Maltodextrin phosphorylase (maltoheptaose) | Maltoheptaose + phosphate <=> D-glucopyranose 1-phosphate(2-) + Maltohexaose | cytosol | - | FNNBMCIH_03612 | -
Maltodextrin phosphorylase (maltohexaose) | Maltohexaose + phosphate <=> D-glucopyranose 1-phosphate(2-) + Maltopentaose | cytosol | - | FNNBMCIH_03612 | -
Maltodextrin glucosidase (maltopentaose) | H2O + Maltopentaose => D-glucopyranose + Maltotetraose | cytosol | - | FNNBMCIH_00405 | -
Maltodextrin glucosidase (maltotetraose) | H2O + Maltotetraose => D-glucopyranose + Maltotriose | cytosol | - | FNNBMCIH_00405 | -
Maltodextrin glucosidase (maltotriose) | H2O + Maltotriose => D-glucopyranose + maltose | cytosol | - | FNNBMCIH_00405 | -
Amylomaltase (maltopentaose) | maltose + Maltopentaose => D-glucopyranose + Maltohexaose | cytosol | - | FNNBMCIH_03611 | -
Maltodextrin glucosidase (maltohexaose) | H2O + Maltohexaose => D-glucopyranose + Maltopentaose | cytosol | - | FNNBMCIH_00405 | -
Maltodextrin phosphorylase (maltopentaose) | Maltopentaose + phosphate <=> D-glucopyranose 1-phosphate(2-) + Maltotetraose | cytosol | - | FNNBMCIH_03612 | -
Amylomaltase (maltotetraose) | maltose + Maltotetraose => D-glucopyranose + Maltopentaose | cytosol | - | FNNBMCIH_03611 | -
Amylomaltase (maltohexaose) | maltose + Maltohexaose => D-glucopyranose + Maltoheptaose | cytosol | - | FNNBMCIH_03611 | -
Maltodextrin glucosidase (maltoheptaose) | H2O + Maltoheptaose => D-glucopyranose + Maltohexaose | cytosol | - | FNNBMCIH_00405 | -
Amylomaltase (maltotriose) | maltose + Maltotriose => D-glucopyranose + Maltotetraose | cytosol | - | FNNBMCIH_03611 | -
Alpha-amylase (periplasm) | 1,4-alpha-D-glucan => Maltohexaose | periplasm | - | FNNBMCIH_03793 | -
N-Acetyl-D-glucosamine(anhydrous)N-Acetylmuramyl-tetrapeptide L,D-carboxypeptidase | N-Acetyl-D-glucosamine(anhydrous)N-Acetylmuramyl-tetrapeptide + H2O => D-alanine + N-Acetyl-D-glucosamine(anhydrous)N-Acetylmuramyl-tripeptide | cytosol | - | FNNBMCIH_01232 | -
N-Acetyl-D-glucosamine(anhydrous)N-Acetylmuramyl-tripeptide amidase | N-Acetyl-D-glucosamine(anhydrous)N-Acetylmuramyl-tripeptide + H2O => L-alanine-D-glutamate-meso-2,6-diaminoheptanedioate + N-Acetyl-D-glucosamine(anhydrous)N-Acetylmuramic acid | cytosol | - | FNNBMCIH_00137 | -
N-Acetyl-D-glucosamine(anhydrous)N-Acetylmuramyl-tripeptide beta -1,4-N-acetylglucosaminidase | N-Acetyl-D-glucosamine(anhydrous)N-Acetylmuramyl-tripeptide + H2O => N-acetyl-D-glucosamine + 1,6-anhydrous-N-Acetylmuramyl-tripeptide | cytosol | - | FNNBMCIH_01166 | -
Anhydrous-N-Acetylmuramyl-tripeptide amidase | 1,6-anhydrous-N-Acetylmuramyl-tripeptide + H2O => L-alanine-D-glutamate-meso-2,6-diaminoheptanedioate + 1,6-anhydro-N-acetyl-beta-muramate | cytosol | - | FNNBMCIH_00137 | -
Selenophosphate synthase | ATP(4-) + H2O + selanide => adenosine 5'-monophosphate(2-) + phosphate + Selenophosphate | cytosol | - | FNNBMCIH_01813 | -
selenophosphate:O-phospho-L-seryl-tRNASec selenium transferase | Ecoli_panGEMs__C16638 + H2O + Selenophosphate => 2 phosphate + Ecoli_panGEMs__sectrna | cytosol | - | FNNBMCIH_03813 | -
Undecaprenyl phosphate-L-Ara4FN transferase | ditrans,polycis-undecaprenyl phosphate(2-) + UDP-4-deoxy-4-formamido-beta-L-arabinopyranose(2-) => Undecaprenyl phosphate-4-amino-4-formyl-L-arabinose + UDP(3-) | cytosol | - | FNNBMCIH_02306 | -
Undecaprenyl phosphate-L-Ara4FN formylase | H2O + Undecaprenyl phosphate-4-amino-4-formyl-L-arabinose => formate + Undecaprenyl phosphate-4-amino-4-deoxy-L-arabinose | cytosol | - | FNNBMCIH_02308 | -
Heptosyltransferase II (LPS core synthesis) | ADP-L-glycero-beta-D-manno-heptose(2-) + heptosyl-(KDO)2-lipid A(6-) => ADP(3-) + hydron + Heptosyl-heptosyl-kdo2-lipidA | cytosol | - | FNNBMCIH_03847 | -
LPS heptose kinase I (LPS core synthesis) | ATP(4-) + Heptosyl-heptosyl-kdo2-lipidA => ADP(3-) + hydron + Phospho-heptosyl-heptosyl-kdo2-lipidA | cytosol | - | FNNBMCIH_03854 | -
Heptosyltransferase III (LPS core synthesis) | ADP-L-glycero-beta-D-manno-heptose(2-) + Phospho-heptosyl-heptosyl-kdo2-lipidA => ADP(3-) + hydron + Heptosyl-phospho-heptosyl-heptosyl-kdo2-lipidA | cytosol | - | FNNBMCIH_03856 | -
LPS heptose kinase II (LPS core synthesis) | ATP(4-) + Heptosyl-phospho-heptosyl-heptosyl-kdo2-lipidA => ADP(3-) + hydron + Phospho-heptosyl-phospho-heptosyl-heptosyl-kdo2-lipidA | cytosol | - | GAP | -
3-deoxy-D-manno-octulosonic acid transferase III (LPS core biosynthesis) | CMP-3-deoxy-beta-D-manno-octulosonate(2-) + Phospho-heptosyl-phospho-heptosyl-heptosyl-kdo2-lipidA => cytidine 5'-monophosphate(2-) + hydron + Kdo-phospho-heptosyl-phospho-heptosyl-heptosyl-kdo2-lipidA | cytosol | - | GAP | -
Rhamnosyltransferase I (LPS core biosynthesis) | dTDP-6-deoxy-beta-L-mannose(2-) + Kdo-phospho-heptosyl-phospho-heptosyl-heptosyl-kdo2-lipidA => dTDP(3-) + hydron + Inner core oligosaccharide lipid A (E coli) | cytosol | - | GAP | -
Glucosyltransferase I (LPS core synthesis) | Inner core oligosaccharide lipid A (E coli) + UDP-alpha-D-glucose(2-) => Glucosyl-inner core oligosaccharide lipid A + hydron + UDP(3-) | cytosol | - | FNNBMCIH_03855 | -
Galactosyltransferase I (LPS core synthesis) | Glucosyl-inner core oligosaccharide lipid A + UDP-alpha-D-glucose(2-) => Galactosyl-glucosyl-inner core oligosaccharide lipid A + hydron + UDP(3-) | cytosol | - | GAP | -
Glucosyltransferase II (LPS core synthesis) | Galactosyl-glucosyl-inner core oligosaccharide lipid A + UDP-alpha-D-glucose(2-) => Glucosyl-galactosyl-glucosyl-inner core oligosaccharide lipid A + hydron + UDP(3-) | cytosol | - | GAP | -
Glucosyltransferase III (LPS core synthesis) | Glucosyl-galactosyl-glucosyl-inner core oligosaccharide lipid A + UDP-alpha-D-glucose(2-) => Glucosyl-glucosyl-galactosyl-glucosyl-inner core oligosaccharide lipid A + hydron + UDP(3-) | cytosol | - | GAP | -
Heptosyltransferase IV (LPS core synthesis) | ADP-L-glycero-beta-D-manno-heptose(2-) + Glucosyl-glucosyl-galactosyl-glucosyl-inner core oligosaccharide lipid A => ADP(3-) + Core oligosaccharide lipid A + hydron | cytosol | - | GAP | -
ATP maintenance requirement | ATP(4-) + H2O => ADP(3-) + hydron + phosphate | cytosol | - | FNNBMCIH_00658 or FNNBMCIH_04451 | -
Phosphoribosylaminoimidazole synthase | ATP(4-) + 2-formamido-N(1)-(5-O-phosphonato-beta-D-ribosyl)acetamidine => ADP(3-) + 5-amino-1-(5-phospho-D-ribosyl)imidazole + 2 hydron + phosphate | cytosol | - | FNNBMCIH_02561 | -
Phosphoribosylaminoimidazole carboxylase | 5-amino-1-(5-phospho-D-ribosyl)imidazole + ATP(4-) + hydrogencarbonate => 5-carboxylatoamino-1-(5-O-phosphonato-D-ribosyl)imidazole(3-) + ADP(3-) + hydron + phosphate | cytosol | - | FNNBMCIH_00539 | -
Phospholipase A1 (phosphatidylethanolamine, n-C14:0) (periplasm) | H2O + Phosphatidylethanolamine (ditetradecanoyl, n-C14:0) => PE(0:0/14:0) + hydron + tetradecanoate | periplasm | - | FNNBMCIH_04062 | -
Phospholipase A1 (phosphatidylethanolamine, n-C16:1) (periplasm) | H2O + Phosphatidylethanolamine (dihexadec-9enoyl, n-C16:1) => 2-Acyl-sn-glycero-3-phosphoethanolamine (n-C16:1) + hydron + palmitoleate | periplasm | - | FNNBMCIH_04062 | -
Lysophospholipase L2 (2-acylglycerophosphoglycerol, n-C16:1) | 2-Acyl-sn-glycero-3-phosphoglycerol (n-C16:1) + H2O => sn-glycero-3-phosphoglycerol(1-) + hydron + palmitoleate | cytosol | - | FNNBMCIH_04067 | -
Lysophospholipase L2 (2-acylglycerophosphoglycerol, n-C18:1) | 2-Acyl-sn-glycero-3-phosphoglycerol (n-C18:1) + H2O => sn-glycero-3-phosphoglycerol(1-) + hydron + oleate | cytosol | - | FNNBMCIH_04067 | -
Lysophospholipase L2 (2-acylglycerophosphoethanolamine, n-C14:1) | 2-Acyl-sn-glycero-3-phosphoethanolamine (n-C14:1) + H2O => glycerophosphatidylethanolamine + hydron + myristoleate | cytosol | - | FNNBMCIH_04067 | -
Lysophospholipase L2 (2-acylglycerophosphoethanolamine, n-C16:1) | 2-Acyl-sn-glycero-3-phosphoethanolamine (n-C16:1) + H2O => glycerophosphatidylethanolamine + hydron + palmitoleate | cytosol | - | FNNBMCIH_04067 | -
Lysophospholipase L2 (2-acylglycerophosphoethanolamine, n-C18:1) | 2-Acyl-sn-glycero-3-phosphoethanolamine (n-C18:1) + H2O => glycerophosphatidylethanolamine + hydron + oleate | cytosol | - | FNNBMCIH_04067 | -
Lysophospholipase L2 (2-acylglycerophosphoglycerol, n-C18:0) | 2-Acyl-sn-glycero-3-phosphoglycerol (n-C18:0) + H2O => sn-glycero-3-phosphoglycerol(1-) + hydron + octadecanoate | cytosol | - | FNNBMCIH_04067 | -
Lysophospholipase L2 (2-acylglycerophosphoglycerol, n-C14:1) | 2-Acyl-sn-glycero-3-phosphoglycerol (n-C14:1) + H2O => sn-glycero-3-phosphoglycerol(1-) + hydron + myristoleate | cytosol | - | FNNBMCIH_04067 | -
Phospholipase A1 (phosphatidylethanolamine, n-C12:0) (periplasm) | H2O + Phosphatidylethanolamine (didodecanoyl, n-C12:0) => 2-Acyl-sn-glycero-3-phosphoethanolamine (n-C12:0) + dodecanoate + hydron | periplasm | - | FNNBMCIH_04062 | -
Apolipoprotein N-acyltransferase (phosphatidylethanolamine, periplasm) | Applipoprotein + 1,2-dihexadecanoyl-sn-glycero-3-phosphoethanolamine zwitterion => 2-hexadecanoyl-sn-glycero-3-phosphoethanolamine zwitterion + Lipoprotein | periplasm | - | FNNBMCIH_01720 and FNNBMCIH_04784 | -
Phospholipase A1 (phosphatidylethanolamine, n-C18:1) (periplasm) | H2O + Phosphatidylethanolamine (dioctadec-11-enoyl, n-C18:1) => 2-Acyl-sn-glycero-3-phosphoethanolamine (n-C18:1) + hydron + oleate | periplasm | - | FNNBMCIH_04062 | -
Phosphatidylglycerol phosphate phosphatase (periplasm, n-C14:0) | H2O + Phosphatidylglycerophosphate (ditetradecanoyl, n-C14:0) => Phosphatidylglycerol (ditetradecanoyl, n-C14:0) + phosphate | periplasm | - | FNNBMCIH_00421 or FNNBMCIH_01337 | -
Phospholipase A1 (phosphatidylglycerol, n-C14:0) (periplasm) | H2O + Phosphatidylglycerol (ditetradecanoyl, n-C14:0) => 2-Acyl-sn-glycero-3-phosphoglycerol (n-C14:0) + hydron + tetradecanoate | periplasm | - | FNNBMCIH_04062 | -
Phospholipase A2 (phosphatidylglycerol, n-C14:0) (periplasm) | H2O + Phosphatidylglycerol (ditetradecanoyl, n-C14:0) => 1-tetradecanoyl-sn-glycero-3-phospho-(1'-sn-glycerol)(1-) + hydron + tetradecanoate | periplasm | - | FNNBMCIH_04062 | -
Cardiolipin synthase (periplasmic, n-C14:0) | 2 Phosphatidylglycerol (ditetradecanoyl, n-C14:0) <=> Cardiolipin (tetratetradecanoyl, n-C14:0) + glycerol | periplasm | - | FNNBMCIH_01296 or FNNBMCIH_00808 | -
Cardiolipin hydrolase (periplasm, n-C14:0) | Cardiolipin (tetratetradecanoyl, n-C14:0) + H2O => hydron + 1,2-dimyrsitoylphosphatidate(2-) + Phosphatidylglycerol (ditetradecanoyl, n-C14:0) | periplasm | - | - | -
Phospholipase A2 (phosphatidate, n-C14:0) (periplasm) | H2O + 1,2-dimyrsitoylphosphatidate(2-) => 1-tetradecanoyl-sn-glycerol 3-phosphate + hydron + tetradecanoate | periplasm | - | FNNBMCIH_04062 | -
Lysophospholipase L1 (2-acylglycerophosphotidate, n-C14:0) (periplasm) | 1-tetradecanoyl-sn-glycerol 3-phosphate + H2O => sn-glycerol 3-phosphate(2-) + hydron + tetradecanoate | periplasm | - | FNNBMCIH_00514 | -
Phospholipase A1 (phosphatidate, n-C14:0) (periplasm) | H2O + 1,2-dimyrsitoylphosphatidate(2-) => 2-tetradecanoyl-sn-glycerol 3-phosphate + tetradecanoate | periplasm | - | FNNBMCIH_04062 | -
Cardiolipin synthase (periplasmic, n-C18:0) | 2 Phosphatidylglycerol (dioctadecanoyl, n-C18:0) <=> Cardiolipin (tetraoctadecanoyl, n-C18:0) + glycerol | periplasm | - | FNNBMCIH_01296 or FNNBMCIH_00808 | -
Cardiolipin hydrolase (periplasm, n-C18:0) | Cardiolipin (tetraoctadecanoyl, n-C18:0) + H2O => hydron + 1,2-dioctadecanoyl-sn-glycerol 3-phosphate + Phosphatidylglycerol (dioctadecanoyl, n-C18:0) | periplasm | - | - | -
Phosphatidate phosphatase (periplasmic, n-C18:0) | H2O + 1,2-dioctadecanoyl-sn-glycerol 3-phosphate => 1,2-dioctadecanoyl-sn-glycerol + phosphate | periplasm | - | FNNBMCIH_01337 | -
Phospholipase A2 (phosphatidate, n-C18:0) (periplasm) | H2O + 1,2-dioctadecanoyl-sn-glycerol 3-phosphate => 1-stearoyl-sn-glycero-3-phosphate(2-) + hydron + octadecanoate | periplasm | - | FNNBMCIH_04062 | -
Phospholipase A1 (phosphatidate, n-C18:0) (periplasm) | H2O + 1,2-dioctadecanoyl-sn-glycerol 3-phosphate => 2-octadecanoyl-sn-glycerol 3-phosphate + octadecanoate | periplasm | - | FNNBMCIH_04062 | -
Phospholipase A1 (phosphatidylglycerol, n-C18:0) (periplasm) | H2O + Phosphatidylglycerol (dioctadecanoyl, n-C18:0) => 2-Acyl-sn-glycero-3-phosphoglycerol (n-C18:0) + hydron + octadecanoate | periplasm | - | FNNBMCIH_04062 | -
Phospholipase A2 (phosphatidylglycerol, n-C18:0) (periplasm) | H2O + Phosphatidylglycerol (dioctadecanoyl, n-C18:0) => 1-octadecanoyl-sn-glycero-3-phospho-(1'-sn-glycerol)(1-) + hydron + octadecanoate | periplasm | - | FNNBMCIH_04062 | -
Cardiolipin synthase (periplasmic, n-C18:1) | 2 Phosphatidylglycerol (dioctadec-11-enoyl, n-C18:1) <=> Cardiolipin (tetraoctadec-11-enoyl, n-C18:1) + glycerol | periplasm | - | FNNBMCIH_01296 or FNNBMCIH_00808 | -
Cardiolipin hydrolase (periplasm, n-C18:1) | Cardiolipin (tetraoctadec-11-enoyl, n-C18:1) + H2O => hydron + 1,2-dioctadec-11-enoyl-sn-glycerol 3-phosphate + Phosphatidylglycerol (dioctadec-11-enoyl, n-C18:1) | periplasm | - | - | -
Phospholipase A1 (phosphatidate, n-C18:1) (periplasm) | H2O + 1,2-dioctadec-11-enoyl-sn-glycerol 3-phosphate => 2-octadec-11-enoyl-sn-glycerol 3-phosphate + oleate | periplasm | - | FNNBMCIH_04062 | -
Phospholipase A2 (phosphatidate, n-C18:1) (periplasm) | H2O + 1,2-dioctadec-11-enoyl-sn-glycerol 3-phosphate => 1-octadec-11-enoyl-sn-glycerol 3-phosphate + hydron + oleate | periplasm | - | FNNBMCIH_04062 | -
Lysophospholipase L1 (2-acylglycerophosphotidate, n-C18:1) (periplasm) | 1-octadec-11-enoyl-sn-glycerol 3-phosphate + H2O => sn-glycerol 3-phosphate(2-) + hydron + oleate | periplasm | - | FNNBMCIH_00514 | -
Phosphatidate phosphatase (periplasmic, n-C18:1) | H2O + 1,2-dioctadec-11-enoyl-sn-glycerol 3-phosphate => 1,2-di-[(11Z)-octadecenoyl]glycerol + phosphate | periplasm | - | FNNBMCIH_01337 | -
Phospholipase A1 (phosphatidylglycerol, n-C18:1) (periplasm) | H2O + Phosphatidylglycerol (dioctadec-11-enoyl, n-C18:1) => 2-Acyl-sn-glycero-3-phosphoglycerol (n-C18:1) + hydron + oleate | periplasm | - | FNNBMCIH_04062 | -
Phospholipase A2 (phosphatidylglycerol, n-C18:1) (periplasm) | H2O + Phosphatidylglycerol (dioctadec-11-enoyl, n-C18:1) => 1-Acyl-sn-glycero-3-phosphoglycerol (n-C18:1) + hydron + oleate | periplasm | - | FNNBMCIH_04062 | -
Lysophospholipase L1 (2-acylglycerophosphoglycerol, n-C18:1) (periplasm) | 1-Acyl-sn-glycero-3-phosphoglycerol (n-C18:1) + H2O => sn-glycero-3-phosphoglycerol(1-) + hydron + oleate | periplasm | - | FNNBMCIH_00514 | -